mitochondrial NADPH production (yeast) in an organism or community that the file does not name
Subsystem of output (mishakula-group/BioEMMA_article), a genome-scale metabolic model of an organism or community that the file does not name. It holds 33 reactions and 25 genes.

- ATP + NAD → H+ + ADP + NADP in the cytosol. ATP:NAD+ 2'-phosphotransferase (EC 2.7.1.23), encoded by GJPNBCKF_00674.
- ATP + NADH → H+ + ADP + NADPH in the cytosol. ATP:NADH 2'-phosphotransferase (EC 2.7.1.86, 2.7.1.96), encoded by GJPNBCKF_00674.
- H2O + NADP + 2,5-Dioxopentanoate ⇌ 2 H+ + 2-Oxoglutarate + NADPH in the cytosol. 2,5-dioxopentanoate:NADP+ 5-oxidoreductase (EC 1.2.1.3, 1.1.1.70), encoded by GJPNBCKF_00242 or GJPNBCKF_00715 or GJPNBCKF_01519 or GJPNBCKF_02933 or GJPNBCKF_03039 or GJPNBCKF_03333 or GJPNBCKF_03409 or GJPNBCKF_03979 or GJPNBCKF_04011 or GJPNBCKF_04182.
- H2O + NAD + Acetaldehyde → 2 H+ + NADH + Acetate in the cytosol. Acetaldehyde:NAD+ oxidoreductase (EC 1.2.1.5), encoded by GJPNBCKF_00715 or GJPNBCKF_01519 or GJPNBCKF_02933 or GJPNBCKF_03039 or GJPNBCKF_03333 or GJPNBCKF_03409 or GJPNBCKF_03979 or GJPNBCKF_04011 or GJPNBCKF_04182.
- H2O + NADP + Acetaldehyde → 2 H+ + NADPH + Acetate in the cytosol. Acetaldehyde:NADP+ oxidoreductase (EC 1.2.1.4), encoded by GJPNBCKF_00715 or GJPNBCKF_02933 or GJPNBCKF_03039 or GJPNBCKF_03333 or GJPNBCKF_03409 or GJPNBCKF_03979 or GJPNBCKF_04011 or GJPNBCKF_04182.
- 2 H+ + NADH + beta-Alanine ⇌ H2O + NAD + 3-Aminopropanal in the cytosol. 3-aminopropanal:NAD+ oxidoreductase (EC 1.2.1.5), encoded by GJPNBCKF_00715 or GJPNBCKF_01519 or GJPNBCKF_02933 or GJPNBCKF_03039 or GJPNBCKF_03333 or GJPNBCKF_03409 or GJPNBCKF_03979 or GJPNBCKF_04011 or GJPNBCKF_04182.
- H2O + NAD + D-Glyceraldehyde → 2 H+ + NADH + Glycerate in the cytosol. D-Glyceraldehyde:NAD+ oxidoreductase (EC 1.2.1.3, 1.1.1.70), encoded by GJPNBCKF_00715 or GJPNBCKF_01519 or GJPNBCKF_02933 or GJPNBCKF_03039 or GJPNBCKF_03333 or GJPNBCKF_03409 or GJPNBCKF_03979 or GJPNBCKF_04011 or GJPNBCKF_04182.
- H2O + NADP + 4-Aminobutanal → 2 H+ + NADPH + GABA in the cytosol. 4-Aminobutyraldehyde:NAD+ oxidoreductase (EC 1.2.1.3, 1.1.1.70), encoded by GJPNBCKF_00715 or GJPNBCKF_01519 or GJPNBCKF_02933 or GJPNBCKF_03039 or GJPNBCKF_03333 or GJPNBCKF_03409 or GJPNBCKF_03979 or GJPNBCKF_04011 or GJPNBCKF_04182.
- H2O + NAD + 4-Aminobutanal → 2 H+ + NADH + GABA in the cytosol. 4-aminobutanal:NAD+ 1-oxidoreductase (EC 1.2.1.19, 1.5.1.35), encoded by GJPNBCKF_00715 or GJPNBCKF_01519 or GJPNBCKF_02933 or GJPNBCKF_03039 or GJPNBCKF_03333 or GJPNBCKF_03409 or GJPNBCKF_03979 or GJPNBCKF_04011 or GJPNBCKF_04182.
- H2O + NAD + Indoleacetaldehyde ⇌ 2 H+ + NADH + Indoleacetate in the cytosol. Indole-3-acetaldehyde:NAD+ oxidoreductase (EC 1.2.1.3, 1.1.1.70), encoded by GJPNBCKF_00715 or GJPNBCKF_01519 or GJPNBCKF_02933 or GJPNBCKF_03039 or GJPNBCKF_03333 or GJPNBCKF_03409 or GJPNBCKF_03979 or GJPNBCKF_04011 or GJPNBCKF_04182.
- H2O + NAD + 2-Propyn-1-al ⇌ 2 H+ + NADH + Propynoate in the cytosol. 2-Propyn-1-al:NAD+ oxidoreductase (EC 1.2.1.3, 1.1.1.70), encoded by GJPNBCKF_00715 or GJPNBCKF_01519 or GJPNBCKF_02933 or GJPNBCKF_03039 or GJPNBCKF_03333 or GJPNBCKF_03409 or GJPNBCKF_03979 or GJPNBCKF_04011 or GJPNBCKF_04182.
- 2 H2O + NAD + Glucurone → 3 H+ + NADH + D-Glucarate in the cytosol. D-Glucuronolactone:NAD+ oxidoreductase (EC 1.2.1.3, 1.1.1.70), encoded by GJPNBCKF_00715 or GJPNBCKF_01519 or GJPNBCKF_02933 or GJPNBCKF_03039 or GJPNBCKF_03333 or GJPNBCKF_03409 or GJPNBCKF_03979 or GJPNBCKF_04011 or GJPNBCKF_04182.
- H2O + NAD + 4-Trimethylammoniobutanal ⇌ 2 H+ + NADH + gamma-butyrobetaine in the cytosol. 4-Trimethylammoniobutanal:NAD+ 1-oxidoreductase (EC 1.2.1.3, 1.1.1.70), encoded by GJPNBCKF_00715 or GJPNBCKF_01519 or GJPNBCKF_02933 or GJPNBCKF_03039 or GJPNBCKF_03333 or GJPNBCKF_03409 or GJPNBCKF_03979 or GJPNBCKF_04011 or GJPNBCKF_04182.
- H2O + NAD + Protocatechuatealdehyde ⇌ 2 H+ + NADH + Homoprotocatechuate in the cytosol. 3,4-Dihydroxyphenylacetaldehyde:NAD+ oxidoreductase (EC 1.2.1.5), encoded by GJPNBCKF_00715 or GJPNBCKF_01519 or GJPNBCKF_02933 or GJPNBCKF_03039 or GJPNBCKF_03333 or GJPNBCKF_03409 or GJPNBCKF_03979 or GJPNBCKF_04011 or GJPNBCKF_04182.
- H2O + NAD + 3-Oxo-2-methylpropanoate ⇌ 2 H+ + NADH + Methylmalonate in the cytosol. (S)-Methylmalonate semialdehyde:NAD+ oxidoreductase (EC 1.2.1.3, 1.1.1.70), encoded by GJPNBCKF_00715 or GJPNBCKF_01519 or GJPNBCKF_02933 or GJPNBCKF_03039 or GJPNBCKF_03333 or GJPNBCKF_03409 or GJPNBCKF_03979 or GJPNBCKF_04011 or GJPNBCKF_04182.
- H2O + NAD + Imidazole acetaldehyde ⇌ 2 H+ + NADH + 4-Imidazoleacetate in the cytosol. Imidazole acetaldehyde:NAD+ oxidoreductase (EC 1.2.1.3, 1.1.1.70), encoded by GJPNBCKF_00715 or GJPNBCKF_01519 or GJPNBCKF_02933 or GJPNBCKF_03039 or GJPNBCKF_03333 or GJPNBCKF_03409 or GJPNBCKF_03979 or GJPNBCKF_04011 or GJPNBCKF_04182.
- H2O + NAD + 3alpha,7alpha-Dihydroxy-5beta-cholestan-26-al ⇌ 2 H+ + NADH + 3alpha,7alpha-Dihydroxy-5beta-cholestanate in the cytosol. 3alpha,7alpha-Dihydroxy-5beta-cholestan-26-al:NAD+ oxidoreductase (EC 1.2.1.3, 1.1.1.70), encoded by GJPNBCKF_00715 or GJPNBCKF_01519 or GJPNBCKF_02933 or GJPNBCKF_03039 or GJPNBCKF_03333 or GJPNBCKF_03409 or GJPNBCKF_03979 or GJPNBCKF_04011 or GJPNBCKF_04182.
- H2O + NAD + 3,4-Dihydroxymandelaldehyde ⇌ 2 H+ + NADH + Dihydroxymandelic acid in the cytosol. 3,4-Dihydroxymandelaldehyde:NAD+ oxidoreductase (EC 1.2.1.5), encoded by GJPNBCKF_00715 or GJPNBCKF_01519 or GJPNBCKF_02933 or GJPNBCKF_03039 or GJPNBCKF_03333 or GJPNBCKF_03409 or GJPNBCKF_03979 or GJPNBCKF_04011 or GJPNBCKF_04182.
- H2O + NAD + 3-Methoxy-4-hydroxyphenylglycolaldehyde ⇌ 2 H+ + NADH + Vanillylmandelic acid in the cytosol. 3-Methoxy-4-hydroxyphenylglycolaldehyde:NAD+ oxidoreductase (EC 1.2.1.5), encoded by GJPNBCKF_00715 or GJPNBCKF_01519 or GJPNBCKF_02933 or GJPNBCKF_03039 or GJPNBCKF_03333 or GJPNBCKF_03409 or GJPNBCKF_03979 or GJPNBCKF_04011 or GJPNBCKF_04182.
- H2O + NAD + 5-Hydroxyindoleacetaldehyde ⇌ 2 H+ + NADH + 5-Hydroxyindoleacetate in the cytosol. 5-Hydroxyindoleacetaldehyde:NAD+ oxidoreductase (EC 1.2.1.3, 1.1.1.70), encoded by GJPNBCKF_00715 or GJPNBCKF_01519 or GJPNBCKF_02933 or GJPNBCKF_03039 or GJPNBCKF_03333 or GJPNBCKF_03409 or GJPNBCKF_03979 or GJPNBCKF_04011 or GJPNBCKF_04182.
- H2O + NAD + N4-Acetylaminobutanal ⇌ 2 H+ + NADH + 4-Acetamidobutanoate in the cytosol. N4-Acetylaminobutanal:NAD+ oxidoreductase (EC 1.2.1.3, 1.1.1.70), encoded by GJPNBCKF_00715 or GJPNBCKF_01519 or GJPNBCKF_02933 or GJPNBCKF_03039 or GJPNBCKF_03333 or GJPNBCKF_03409 or GJPNBCKF_03979 or GJPNBCKF_04011 or GJPNBCKF_04182.
- H2O + NADP + 6-Oxohexanoate ⇌ 2 H+ + NADPH + Adipate in the cytosol. 6-Oxohexanoate:NADP oxidoreductase (EC 1.2.1.4), encoded by GJPNBCKF_00715 or GJPNBCKF_02933 or GJPNBCKF_03039 or GJPNBCKF_03333 or GJPNBCKF_03409 or GJPNBCKF_03979 or GJPNBCKF_04011 or GJPNBCKF_04182.
- H2O + NAD + 2-Chloroethanal ⇌ 2 H+ + NADH + Chloroacetic acid in the cytosol. Chloroacetaldehyde:NAD+ oxidoreductase (EC 1.2.1.3, 1.1.1.70), encoded by GJPNBCKF_00715 or GJPNBCKF_01519 or GJPNBCKF_02933 or GJPNBCKF_03039 or GJPNBCKF_03333 or GJPNBCKF_03409 or GJPNBCKF_03979 or GJPNBCKF_04011 or GJPNBCKF_04182.
- H2O + NAD + Perillaldehyde ⇌ 2 H+ + NADH + Perillic acid in the cytosol. Aldehyde:NAD+ oxidoreductase (EC 1.2.1.3, 1.1.1.70), encoded by GJPNBCKF_00715 or GJPNBCKF_01519 or GJPNBCKF_02933 or GJPNBCKF_03039 or GJPNBCKF_03333 or GJPNBCKF_03409 or GJPNBCKF_03979 or GJPNBCKF_04011 or GJPNBCKF_04182.
- H+ + NADH + Q → NAD + QH2 in the cytosol. NADH:ubiquinone oxidoreductase (EC 1.6.5.9), encoded by (GJPNBCKF_01001 and GJPNBCKF_01002 and GJPNBCKF_01003 and GJPNBCKF_01005 and (GJPNBCKF_01006 or GJPNBCKF_01013) and GJPNBCKF_01007 and GJPNBCKF_01008 and GJPNBCKF_01009 and GJPNBCKF_01010 and GJPNBCKF_01011 and GJPNBCKF_01012 and GJPNBCKF_01385) or GJPNBCKF_03154.
- H2O + NAD + octanal ⇌ 2 H+ + NADH + octanoate in the cytosol. 1-octanal dehydrogenase (NAD+) (EC 1.2.1.3, 1.1.1.70), encoded by GJPNBCKF_00715 or GJPNBCKF_01519 or GJPNBCKF_02933 or GJPNBCKF_03039 or GJPNBCKF_03333 or GJPNBCKF_03409 or GJPNBCKF_03979 or GJPNBCKF_04011 or GJPNBCKF_04182.
- H2O + NAD + 1-Octanal ⇌ 2 H+ + NADH + octanoate in the cytosol. fatty aldehyde dehydrogenase (EC 1.2.1.3, 1.1.1.70), encoded by GJPNBCKF_00715 or GJPNBCKF_01519 or GJPNBCKF_02933 or GJPNBCKF_03039 or GJPNBCKF_03333 or GJPNBCKF_03409 or GJPNBCKF_03979 or GJPNBCKF_04011 or GJPNBCKF_04182.
- NAD + GTP → H+ + NADP + GDP in the cytosol. NAD kinase (GTP) (EC 2.7.1.23), encoded by GJPNBCKF_00674.
- NAD + dATP → H+ + NADP + dADP in the cytosol. NAD kinase (dATP) (EC 2.7.1.23), encoded by GJPNBCKF_00674.
- NAD + dGTP → H+ + NADP + dGDP in the cytosol. NAD kinase (dGTP) (EC 2.7.1.23), encoded by GJPNBCKF_00674.
- NAD + dCTP → H+ + NADP + dCDP in the cytosol. NAD kinase (dCTP) (EC 2.7.1.23), encoded by GJPNBCKF_00674.
- NAD + TTP → H+ + NADP + dTDP in the cytosol. NAD kinase (dTTP) (EC 2.7.1.23), encoded by GJPNBCKF_00674.
- H2O + NAD + 3-Butyn-1-al ⇌ 2 H+ + NADH + 3-Butynoate in the cytosol. 3-Butyn-1-al:NAD+ oxidoreductase (EC 1.2.1.3, 1.1.1.70), encoded by GJPNBCKF_00715 or GJPNBCKF_01519 or GJPNBCKF_02933 or GJPNBCKF_03039 or GJPNBCKF_03333 or GJPNBCKF_03409 or GJPNBCKF_03979 or GJPNBCKF_04011 or GJPNBCKF_04182.

Genes: GJPNBCKF_00674, GJPNBCKF_00242, GJPNBCKF_00715, GJPNBCKF_01519, GJPNBCKF_02933, GJPNBCKF_03039, GJPNBCKF_03333, GJPNBCKF_03409, GJPNBCKF_03979, GJPNBCKF_04011, GJPNBCKF_04182, GJPNBCKF_01001, GJPNBCKF_01002, GJPNBCKF_01003, GJPNBCKF_01005, GJPNBCKF_01006, GJPNBCKF_01013, GJPNBCKF_01007, GJPNBCKF_01008, GJPNBCKF_01009, GJPNBCKF_01010, GJPNBCKF_01011, GJPNBCKF_01012, GJPNBCKF_01385, GJPNBCKF_03154